Carbon metabolism - Paenibacillus polymyxa M1
KEGG pathway ppo01200
Organism: Paenibacillus polymyxa M1 (Prokaryotes > Bacteria > Bacilli > Paenibacillus)
Genes are placed on KEGG's reference pathway by orthology. The organism may not use every step.
Class: Pathway map

Carbon metabolism is the most basic aspect of life. This map presents an overall view of central carbon metabolism, where the number of carbons is shown for each compound denoted by a circle, excluding a cofactor (CoA, CoM, THF, or THMPT) that is replaced by an asterisk. The map contains carbon utilization pathways of glycolysis (map00010), pentose phosphate pathway (map00030), and citrate cycle (map00020), and six known carbon fixation pathways (map00710 and map00720) as well as some pathways of methane metabolism (map00680). The six carbon fixation pathways are: (1) reductive pentose phosphate cycle (Calvin cycle) in plants and cyanobacteria that perform oxygenic photosynthesis, (2) reductive citrate cycle in photosynthetic green sulfur bacteria and some chemolithoautotrophs, (3) 3-hydroxypropionate bi-cycle in photosynthetic green nonsulfur bacteria, two variants of 4-hydroxybutyrate pathways in Crenarchaeota called (4) hydroxypropionate-hydroxybutyrate cycle and (5) dicarboxylate-hydroxybutyrate cycle, and (6) reductive acetyl-CoA pathway in methanogenic bacteria.

## Pentose phosphate pathway (Pentose phosphate cycle) (module M00004, complete in this genome)
1. beta-D-Glucose 6-phosphate => D-Glucono-1,5-lactone 6-phosphate. beta-D-Glucose 6-phosphate + NADP+ <=> D-Glucono-1,5-lactone 6-phosphate + NADPH + H+ (R02736, EC 1.1.1.363, 1.1.1.49). Catalysed by glucose-6-phosphate 1-dehydrogenase: zwf1 (PPM_2036), zwf3 (PPM_4184). Alternatively: beta-D-Glucose 6-phosphate + NAD+ <=> D-Glucono-1,5-lactone 6-phosphate + NADH + H+ (R10907, EC 1.1.1.363). Catalysed by glucose-6-phosphate 1-dehydrogenase: zwf1, zwf3.
2. D-Glucono-1,5-lactone 6-phosphate => 6-Phospho-D-gluconate. D-Glucono-1,5-lactone 6-phosphate + H2O <=> 6-Phospho-D-gluconate (R02035, EC 3.1.1.31). Catalysed by 6-phosphogluconolactonase: ykgB1 (PPM_0467), ykgB3 (PPM_2041).
3. 6-Phospho-D-gluconate => D-Ribulose 5-phosphate. 6-Phospho-D-gluconate + NADP+ <=> D-Ribulose 5-phosphate + CO2 + NADPH + H+ (R01528, EC 1.1.1.44). Catalysed by 6-phosphogluconate dehydrogenase: gnd1 (PPM_2037), gnd3 (PPM_3176). Alternatively: 6-Phospho-D-gluconate + NAD+ <=> D-Ribulose 5-phosphate + CO2 + NADH + H+ (R10221, EC 1.1.1.343). Catalysed by 6-phosphogluconate dehydrogenase: gnd1, gnd3.
4. D-Ribulose 5-phosphate <=> D-Xylulose 5-phosphate (R01529, EC 5.1.3.1). Catalysed by ribulose-phosphate 3-epimerase: rpe (PPM_3124).
5. From the product of step 3: D-Ribulose 5-phosphate <=> D-Ribose 5-phosphate. D-Ribose 5-phosphate <=> D-Ribulose 5-phosphate (R01056, EC 5.3.1.6). Catalysed by ribose 5-phosphate isomerase A: rpiA (PPM_1809).
6. D-Ribose 5-phosphate + D-Xylulose 5-phosphate <=> Sedoheptulose 7-phosphate + D-Glyceraldehyde 3-phosphate. Sedoheptulose 7-phosphate + D-Glyceraldehyde 3-phosphate <=> D-Ribose 5-phosphate + D-Xylulose 5-phosphate (R01641, EC 2.2.1.1). Catalysed by transketolase: tktA (PPM_1240), M1_4571 (PPM_4160), M1_4572 (PPM_4161).
7. Sedoheptulose 7-phosphate + D-Glyceraldehyde 3-phosphate <=> D-Erythrose 4-phosphate + D-Fructose 6-phosphate (R08575, EC 2.2.1.2). Catalysed by transaldolase: talC (PPM_1802).
8. D-Erythrose 4-phosphate + D-Xylulose 5-phosphate <=> D-Fructose 6-phosphate + D-Glyceraldehyde 3-phosphate. D-Fructose 6-phosphate + D-Glyceraldehyde 3-phosphate <=> D-Erythrose 4-phosphate + D-Xylulose 5-phosphate (R01067, EC 2.2.1.1). Catalysed by transketolase: tktA, M1_4571, M1_4572.
9. D-Fructose 6-phosphate <=> alpha-D-Glucose 6-phosphate. alpha-D-Glucose 6-phosphate <=> D-Fructose 6-phosphate (R13199, EC 5.3.1.9). Catalysed by glucose-6-phosphate isomerase: pgi (PPM_1243).
10. alpha-D-Glucose 6-phosphate <=> beta-D-Glucose 6-phosphate (R02739, EC 5.3.1.9). Catalysed by glucose-6-phosphate isomerase: pgi.

## Glycolysis (Embden-Meyerhof pathway), glucose => pyruvate (module M00001, complete in this genome)
1. alpha-D-Glucose => alpha-D-Glucose 6-phosphate. ATP + alpha-D-Glucose <=> ADP + alpha-D-Glucose 6-phosphate (R01786, EC 2.7.1.2). Catalysed by glucokinase: glcK1 (PPM_0161), glcK3 (PPM_0369).
2. alpha-D-Glucose 6-phosphate <=> D-Fructose 6-phosphate. Reaction R13199 (pgi), as in step 9 of module M00004.
3. D-Fructose 6-phosphate => D-Fructose 1,6-bisphosphate. ATP + D-Fructose 6-phosphate <=> ADP + D-Fructose 1,6-bisphosphate (R00756, EC 2.7.1.11). Catalysed by 6-phosphofructokinase 1: pfk (PPM_1703).
4. D-Fructose 1,6-bisphosphate <=> Glycerone phosphate + D-Glyceraldehyde 3-phosphate (R01068, EC 4.1.2.13). Catalysed by fructose-bisphosphate aldolase, class II: fbaA (PPM_0133).
5. Glycerone phosphate <=> D-Glyceraldehyde 3-phosphate. D-Glyceraldehyde 3-phosphate <=> Glycerone phosphate (R01015, EC 5.3.1.1). Catalysed by triosephosphate isomerase (TIM): tpi (PPM_0172).
6. D-Glyceraldehyde 3-phosphate <=> 3-Phospho-D-glyceroyl phosphate. D-Glyceraldehyde 3-phosphate + Orthophosphate + NAD+ <=> 3-Phospho-D-glyceroyl phosphate + NADH + H+ (R01061, EC 1.2.1.12). Catalysed by glyceraldehyde 3-phosphate dehydrogenase (phosphorylating): gap (PPM_0170).
7. 3-Phospho-D-glyceroyl phosphate <=> 3-Phospho-D-glycerate. ATP + 3-Phospho-D-glycerate <=> ADP + 3-Phospho-D-glyceroyl phosphate (R01512, EC 2.7.2.3). Catalysed by phosphoglycerate kinase: pgk (PPM_0171).
8. 3-Phospho-D-glycerate <=> 2-Phospho-D-glycerate. 2-Phospho-D-glycerate <=> 3-Phospho-D-glycerate (R01518, EC 5.4.2.11, 5.4.2.12). Catalysed by 2,3-bisphosphoglycerate-dependent phosphoglycerate mutase: gpmA1 (PPM_0105), gpmA3 (PPM_4820), pgm3 (PPM_4994); 2,3-bisphosphoglycerate-independent phosphoglycerate mutase: pgm1 (PPM_0173).
9. 2-Phospho-D-glycerate <=> Phosphoenolpyruvate. 2-Phospho-D-glycerate <=> Phosphoenolpyruvate + H2O (R00658, EC 4.2.1.11). Catalysed by enolase 1/2/3: eno (PPM_0174).
10. Phosphoenolpyruvate => Pyruvate. ATP + Pyruvate <=> ADP + Phosphoenolpyruvate (R00200, EC 2.7.1.40). Catalysed by pyruvate kinase: pykA1 (PPM_0316), pykA3 (PPM_1564).

## Citrate cycle (TCA cycle, Krebs cycle) (module M00009, complete in this genome)
1. Acetyl-CoA + Oxaloacetate <=> Citrate. Citrate + CoA <=> Acetyl-CoA + H2O + Oxaloacetate (R00351, EC 2.3.3.1, 2.3.3.5). Catalysed by citrate synthase: citZ (PPM_1574).
2. Citrate => Isocitrate. Citrate <=> cis-Aconitate + H2O (R01325, EC 4.2.1.3). Catalysed by aconitate hydratase: acnA (PPM_0744). Then: Isocitrate <=> cis-Aconitate + H2O (R01900, EC 4.2.1.3). Catalysed by aconitate hydratase: acnA. Alternatively: Citrate <=> Isocitrate (R01324, EC 4.2.1.3). Catalysed by aconitate hydratase: acnA.
3. Isocitrate => 2-Oxoglutarate. Isocitrate + NADP+ <=> Oxalosuccinate + NADPH + H+ (R01899, EC 1.1.1.42). Catalysed by isocitrate dehydrogenase: citC (PPM_1575). Then: Oxalosuccinate <=> 2-Oxoglutarate + CO2 (R00268, EC 1.1.1.42). Catalysed by isocitrate dehydrogenase: citC. Alternatively: Isocitrate + NADP+ <=> 2-Oxoglutarate + CO2 + NADPH + H+ (R00267, EC 1.1.1.42). Catalysed by isocitrate dehydrogenase: citC.
4. 2-Oxoglutarate + Enzyme N6-(lipoyl)lysine => [Dihydrolipoyllysine-residue succinyltransferase] S-succinyldihydrolipoyllysine. 2-Oxoglutarate + Thiamin diphosphate <=> 3-Carboxy-1-hydroxypropyl-ThPP + CO2 (R00621, EC 1.2.4.2). Catalysed by 2-oxoglutarate dehydrogenase E1 component: sucA (PPM_1321). Then: 3-Carboxy-1-hydroxypropyl-ThPP + Enzyme N6-(lipoyl)lysine <=> [Dihydrolipoyllysine-residue succinyltransferase] S-succinyldihydrolipoyllysine + Thiamin diphosphate (R03316, EC 1.2.4.2). Catalysed by 2-oxoglutarate dehydrogenase E1 component: sucA. Alternatively: 2-Oxoglutarate + Enzyme N6-(lipoyl)lysine <=> [Dihydrolipoyllysine-residue succinyltransferase] S-succinyldihydrolipoyllysine + CO2 (R01700, EC 1.2.4.2). Catalysed by 2-oxoglutarate dehydrogenase E1 component: sucA.
5. [Dihydrolipoyllysine-residue succinyltransferase] S-succinyldihydrolipoyllysine => Succinyl-CoA + Enzyme N6-(dihydrolipoyl)lysine. Succinyl-CoA + Enzyme N6-(dihydrolipoyl)lysine <=> CoA + [Dihydrolipoyllysine-residue succinyltransferase] S-succinyldihydrolipoyllysine (R02570, EC 2.3.1.61). Catalysed by 2-oxoglutarate dehydrogenase E2 component (dihydrolipoamide succinyltransferase): odhB (PPM_1322).
6. Enzyme N6-(dihydrolipoyl)lysine => Enzyme N6-(lipoyl)lysine. Enzyme N6-(dihydrolipoyl)lysine + NAD+ <=> Enzyme N6-(lipoyl)lysine + NADH + H+ (R07618, EC 1.8.1.4). Catalysed by dihydrolipoyl dehydrogenase: lpdA (PPM_0621), pdhD (PPM_2595), lpdV (PPM_3010).
7. Succinyl-CoA <=> Succinate. ATP + Succinate + CoA <=> ADP + Orthophosphate + Succinyl-CoA (R00405, EC 6.2.1.5). Catalysed by succinyl-CoA synthetase alpha subunit: sucD (PPM_1874); succinyl-CoA synthetase beta subunit: sucC (PPM_1873).
8. Succinate <=> Fumarate. Quinone + Succinate <=> Hydroquinone + Fumarate (R02164, EC 1.3.5.1). Catalysed by succinate dehydrogenase flavoprotein subunit: sdhA3 (PPM_4071); succinate dehydrogenase iron-sulfur subunit: sdhB3 (PPM_4070); succinate dehydrogenase cytochrome b subunit: sdhC (PPM_4072).
9. Fumarate <=> (S)-Malate. (S)-Malate <=> Fumarate + H2O (R01082, EC 4.2.1.2). Catalysed by fumarate hydratase, class II: fumC (PPM_2517).
10. (S)-Malate => Oxaloacetate. (S)-Malate + NAD+ <=> Oxaloacetate + NADH + H+ (R00342, EC 1.1.1.37). Catalysed by malate dehydrogenase: mdh (PPM_1576). Alternatively: (S)-Malate + Quinone <=> Oxaloacetate + Hydroquinone (R00361, EC 1.1.5.4). Catalysed by malate dehydrogenase (quinone): mqo1 (PPM_4998).

## Formaldehyde assimilation, ribulose monophosphate pathway (module M00345, complete in this genome)
1. D-Ribulose 5-phosphate + Formaldehyde <=> D-arabino-Hex-3-ulose 6-phosphate (R05338, EC 4.1.2.43). Catalysed by 3-hexulose-6-phosphate synthase: hxlA (PPM_4826).
2. D-arabino-Hex-3-ulose 6-phosphate <=> D-Fructose 6-phosphate (R05339, EC 5.3.1.27). Catalysed by 6-phospho-3-hexuloisomerase: hxlB (PPM_4827).
3. D-Fructose 6-phosphate => D-Fructose 1,6-bisphosphate. Reaction R00756 (pfk), as in step 3 of module M00001.
4. D-Fructose 1,6-bisphosphate <=> D-Glyceraldehyde 3-phosphate. Reaction R01068 (fbaA), as in step 4 of module M00001.

## Glycine cleavage system (module M00621, complete in this genome)
1. Glycine + Lipoylprotein <=> [Protein]-S8-aminomethyldihydrolipoyllysine + CO2 (R03425, EC 1.4.4.2). Catalysed by glycine cleavage system P protein (glycine dehydrogenase) subunit 1: yqhJ (PPM_3793); glycine cleavage system P protein (glycine dehydrogenase) subunit 2: yqhK (PPM_3794).
2. [Protein]-S8-aminomethyldihydrolipoyllysine + Tetrahydrofolate <=> Dihydrolipoylprotein + 5,10-Methylenetetrahydrofolate + Ammonia (R04125, EC 2.1.2.10). Catalysed by glycine cleavage system T protein (aminomethyltransferase): gcvT (PPM_3792).
3. Dihydrolipoylprotein => Lipoylprotein. Dihydrolipoylprotein + NAD+ <=> Lipoylprotein + NADH + H+ (R03815, EC 1.8.1.4). Catalysed by dihydrolipoyl dehydrogenase: lpdA, pdhD, lpdV.
4. From the substrate of step 2: Glycine + Tetrahydrofolate => Ammonia + 5,10-Methylenetetrahydrofolate. Glycine + Tetrahydrofolate + NAD+ <=> 5,10-Methylenetetrahydrofolate + Ammonia + CO2 + NADH + H+ (R01221, EC 1.4.1.27). Catalysed by glycine cleavage system P protein (glycine dehydrogenase) subunit 1: yqhJ; glycine cleavage system P protein (glycine dehydrogenase) subunit 2: yqhK; dihydrolipoyl dehydrogenase: lpdA, pdhD, lpdV; glycine cleavage system T protein (aminomethyltransferase): gcvT; glycine cleavage system H protein: gcvH (PPM_3791).

## Serine biosynthesis, glycerate-3P => serine (module M00020, complete in this genome)
1. 3-Phospho-D-glycerate => 3-Phosphonooxypyruvate. 3-Phospho-D-glycerate + NAD+ <=> 3-Phosphonooxypyruvate + NADH + H+ (R01513, EC 1.1.1.95). Catalysed by D-3-phosphoglycerate dehydrogenase / 2-oxoglutarate reductase: serA3 (PPM_2969).
2. 3-Phosphonooxypyruvate => O-Phospho-L-serine. O-Phospho-L-serine + 2-Oxoglutarate <=> 3-Phosphonooxypyruvate + L-Glutamate (R04173, EC 2.6.1.52). Catalysed by phosphoserine aminotransferase: serC (PPM_1392).
3. O-Phospho-L-serine => L-Serine. O-Phospho-L-serine + H2O <=> L-Serine + Orthophosphate (R00582, EC 3.1.3.3). Catalysed by phosphoserine phosphatase: ysaA (PPM_2691).

## Cysteine biosynthesis, serine => cysteine (module M00021, complete in this genome)
1. L-Serine => O-Acetyl-L-serine. L-Serine + Acetyl-CoA <=> O-Acetyl-L-serine + CoA (R00586, EC 2.3.1.30). Catalysed by serine O-acetyltransferase: cysE (PPM_4476).
2. O-Acetyl-L-serine + Hydrogen sulfide => L-Cysteine. O-Acetyl-L-serine + Hydrogen sulfide <=> L-Cysteine + Acetate (R00897, EC 2.5.1.47). Catalysed by cysteine synthase: cysK1 (PPM_0060), cysK3 (PPM_0879), cysK5 (PPM_3227).

## Phosphate acetyltransferase-acetate kinase pathway, acetyl-CoA => acetate (module M00579, complete in this genome)
1. Acetyl-CoA <=> Acetyl phosphate. Acetyl-CoA + Orthophosphate <=> CoA + Acetyl phosphate (R00230, EC 2.3.1.8). Catalysed by putative phosphotransacetylase: 2242 (PPM_1969).
2. Acetyl phosphate <=> Acetate. ATP + Acetate <=> ADP + Acetyl phosphate (R00315, EC 2.7.2.1). Catalysed by acetate kinase: ackA (PPM_2891).

## Reductive pentose phosphate cycle (Calvin cycle) (module M00165, partly present)
1. CO2 + D-Ribulose 1,5-bisphosphate => 3-Phospho-D-glycerate. Reaction R00024. No gene is listed for this step.
2. 3-Phospho-D-glycerate <=> 3-Phospho-D-glyceroyl phosphate. Reaction R01512 (pgk), as in step 7 of module M00001.
3. 3-Phospho-D-glyceroyl phosphate <=> D-Glyceraldehyde 3-phosphate. Reaction R01061 (gap), as in step 6 of module M00001.
4. D-Glyceraldehyde 3-phosphate <=> Glycerone phosphate. Reaction R01015 (tpi), as in step 5 of module M00001.
5. D-Glyceraldehyde 3-phosphate + Glycerone phosphate <=> D-Fructose 1,6-bisphosphate. Reaction R01068 (fbaA), as in step 4 of module M00001.
6. D-Fructose 1,6-bisphosphate => D-Fructose 6-phosphate. D-Fructose 1,6-bisphosphate + H2O <=> D-Fructose 6-phosphate + Orthophosphate (R00762, EC 3.1.3.11). Catalysed by fructose-1,6-bisphosphatase II: fbp (PPM_2179).
7. D-Fructose 6-phosphate + D-Glyceraldehyde 3-phosphate <=> D-Erythrose 4-phosphate + D-Xylulose 5-phosphate. Reaction R01067 (tktA, M1_4571, M1_4572), as in step 8 of module M00004.
8. D-Erythrose 4-phosphate + Glycerone phosphate => Sedoheptulose 1,7-bisphosphate. Sedoheptulose 1,7-bisphosphate <=> Glycerone phosphate + D-Erythrose 4-phosphate (R01829, EC 4.1.2.13). Catalysed by fructose-bisphosphate aldolase, class II: fbaA.
9. From the product of step 7: D-Erythrose 4-phosphate + D-Fructose 6-phosphate <=> Sedoheptulose 7-phosphate + D-Glyceraldehyde 3-phosphate. Reaction R08575 (talC), as in step 7 of module M00004.
10. From the product of step 8: Sedoheptulose 1,7-bisphosphate => Sedoheptulose 7-phosphate. Reaction R01845. No gene is listed for this step.
11. Sedoheptulose 7-phosphate + D-Glyceraldehyde 3-phosphate <=> D-Ribose 5-phosphate + D-Xylulose 5-phosphate. Reaction R01641 (tktA, M1_4571, M1_4572), as in step 6 of module M00004.
12. D-Ribose 5-phosphate <=> D-Ribulose 5-phosphate. Reaction R01056 (rpiA), as in step 5 of module M00004.
13. From the product of step 11: D-Xylulose 5-phosphate <=> D-Ribulose 5-phosphate. Reaction R01529 (rpe), as in step 4 of module M00004.
14. D-Ribulose 5-phosphate => D-Ribulose 1,5-bisphosphate. Reaction R01523. No gene is listed for this step.

## Semi-phosphorylative Entner-Doudoroff pathway, gluconate => glycerate-3P (module M00308, partly present)
1. D-Gluconic acid => 2-Dehydro-3-deoxy-D-gluconate. Reaction R01538. No gene is listed for this step.
2. 2-Dehydro-3-deoxy-D-gluconate => 2-Dehydro-3-deoxy-6-phospho-D-gluconate. ATP + 2-Dehydro-3-deoxy-D-gluconate <=> ADP + 2-Dehydro-3-deoxy-6-phospho-D-gluconate (R01541, EC 2.7.1.45). Catalysed by 2-dehydro-3-deoxygluconokinase: kdgK (PPM_4787).
3. 2-Dehydro-3-deoxy-6-phospho-D-gluconate <=> D-Glyceraldehyde 3-phosphate + Pyruvate (R05605, EC 4.1.2.14). Catalysed by 2-dehydro-3-deoxyphosphogluconate aldolase / (4S)-4-hydroxy-2-oxoglutarate aldolase: kdgA (PPM_4785).
4. D-Glyceraldehyde 3-phosphate <=> 3-Phospho-D-glyceroyl phosphate. Reaction R01061 (gap), as in step 6 of module M00001.
5. 3-Phospho-D-glyceroyl phosphate <=> 3-Phospho-D-glycerate. Reaction R01512 (pgk), as in step 7 of module M00001.

## Further reactions
  Acetyl-CoA => Malonyl-CoA. ATP + Acetyl-CoA + HCO3- <=> ADP + Orthophosphate + Malonyl-CoA (R00742, EC 6.4.1.2). Catalysed by acetyl-CoA carboxylase, biotin carboxylase subunit: accC (PPM_3036); acetyl-CoA carboxylase carboxyl transferase subunit alpha: accA (PPM_1563); acetyl-CoA carboxylase carboxyl transferase subunit beta: accD (PPM_1562); acetyl-CoA carboxylase biotin carboxyl carrier protein: accB (PPM_3037).
  Acetoacetyl-CoA <=> Acetyl-CoA. 2 Acetyl-CoA <=> CoA + Acetoacetyl-CoA (R00238, EC 2.3.1.9). Catalysed by acetyl-CoA C-acetyltransferase: atoB (PPM_1146).
  Acetyl-CoA <=> Pyruvate. 2 Reduced ferredoxin + Acetyl-CoA + CO2 + 2 H+ <=> 2 Oxidized ferredoxin + Pyruvate + CoA (R01196, EC 1.2.7.1). Catalysed by pyruvate ferredoxin oxidoreductase alpha subunit: porA (PPM_2985); pyruvate ferredoxin oxidoreductase gamma subunit: porG (PPM_2986).
  Phosphoenolpyruvate => Oxaloacetate. Orthophosphate + Oxaloacetate <=> H2O + Phosphoenolpyruvate + CO2 (R00345, EC 4.1.1.31). Catalysed by phosphoenolpyruvate carboxylase: pepC (PPM_4413).
  Hydrogen peroxide => Oxygen. 2 Hydrogen peroxide <=> Oxygen + 2 H2O (R00009, EC 1.11.1.6). Catalysed by catalase: katA (PPM_2500).
  Glycine => L-Serine. 5,10-Methylenetetrahydrofolate + Glycine + H2O <=> Tetrahydrofolate + L-Serine (R00945, EC 2.1.2.1). Catalysed by glycine hydroxymethyltransferase: glyA (PPM_4630).
  (S)-Malate <=> Pyruvate. (S)-Malate + NAD+ <=> Pyruvate + CO2 + NADH + H+ (R00214, EC 1.1.1.38). Catalysed by malate dehydrogenase (oxaloacetate-decarboxylating): me (PPM_1277), ykwA (PPM_3194), M1_3795 (PPM_3428), malS (PPM_3945).
  Acetate => Acetyl-CoA. ATP + Acetate + CoA <=> AMP + Diphosphate + Acetyl-CoA (R00235, EC 6.2.1.1). Catalysed by acetyl-CoA synthetase: acsA1 (PPM_2282), acsA3 (PPM_3164).
  CO2 => Formate. CO2 + Hydrogen <=> Formate (R12754, EC 1.17.98.5). Catalysed by formate dehydrogenase (hydrogenase) / hydrogen-dependent carbon dioxide reductase: fdhF (PPM_2863); iron hydrogenase HydA2: hydA (PPM_2865); FeS-containing electron transfer protein: yqfT (PPM_2864), hydN (PPM_2866).
  Formate + Tetrahydrofolate => 10-Formyltetrahydrofolate. Tetrahydrofolate + Formate + ATP <=> ADP + Orthophosphate + 10-Formyltetrahydrofolate (R00943, EC 6.3.4.3). Catalysed by formate--tetrahydrofolate ligase: fhs (PPM_1191).
  10-Formyltetrahydrofolate => 5,10-Methenyltetrahydrofolate. 5,10-Methenyltetrahydrofolate + H2O <=> 10-Formyltetrahydrofolate + H+ (R01655, EC 3.5.4.9). Catalysed by methylenetetrahydrofolate dehydrogenase (NADP+) / methenyltetrahydrofolate cyclohydrolase: folD1 (PPM_0860), folD3 (PPM_3031); methenyltetrahydrofolate cyclohydrolase: ftcd (PPM_0859).
  5,10-Methenyltetrahydrofolate => 5,10-Methylenetetrahydrofolate. 5,10-Methylenetetrahydrofolate + NADP+ <=> 5,10-Methenyltetrahydrofolate + NADPH (R01220, EC 1.5.1.5). Catalysed by methylenetetrahydrofolate dehydrogenase (NADP+) / methenyltetrahydrofolate cyclohydrolase: folD1, folD3.
  D-Ribose 5-phosphate <=> 5-Phospho-alpha-D-ribose 1-diphosphate. ATP + D-Ribose 5-phosphate <=> AMP + 5-Phospho-alpha-D-ribose 1-diphosphate (R01049, EC 2.7.6.1). Catalysed by ribose-phosphate pyrophosphokinase: prs (PPM_0034).
  (Z)-But-2-ene-1,2,3-tricarboxylate <=> (2S,3R)-3-Hydroxybutane-1,2,3-tricarboxylate. (2S,3R)-3-Hydroxybutane-1,2,3-tricarboxylate <=> (Z)-But-2-ene-1,2,3-tricarboxylate + H2O (R04425, EC 4.2.1.99). Catalysed by aconitate hydratase A / 2-methylisocitrate dehydratase: acnA.
  Pyruvate => Acetyl-CoA. Pyruvate + CoA + NAD+ <=> Acetyl-CoA + CO2 + NADH + H+ (R00209, EC 1.2.1.104). Catalysed by pyruvate dehydrogenase E1 component subunit alpha: pdhA (PPM_2598); pyruvate dehydrogenase E1 component subunit beta: pdhB (PPM_2597); dihydrolipoyl dehydrogenase: lpdA, pdhD, lpdV; pyruvate dehydrogenase E2 component (dihydrolipoyllysine-residue acetyltransferase): pdhC (PPM_2596).
  Crotonoyl-CoA => Butanoyl-CoA. Butanoyl-CoA + NAD+ <=> Crotonoyl-CoA + NADH + H+ (R01171, EC 1.3.1.44). Catalysed by enoyl-[acyl-carrier protein] reductase / trans-2-enoyl-CoA reductase (NAD+): M1_1918 (PPM_1661), M1_4127 (PPM_3737).
  (S)-3-Hydroxybutanoyl-CoA <=> Acetoacetyl-CoA. (S)-3-Hydroxybutanoyl-CoA + NADP+ <=> Acetoacetyl-CoA + NADPH + H+ (R01976, EC 1.1.1.157). Catalysed by 3-hydroxybutyryl-CoA dehydrogenase: hbd2 (PPM_2892).
  2-Oxoglutarate => Succinyl-CoA. 2-Oxoglutarate + CoA + NAD+ <=> Succinyl-CoA + CO2 + NADH + H+ (R08549, EC 1.2.1.105). Catalysed by 2-oxoglutarate dehydrogenase E1 component: sucA; dihydrolipoyl dehydrogenase: lpdA, pdhD, lpdV; 2-oxoglutarate dehydrogenase E2 component (dihydrolipoamide succinyltransferase): odhB.
  alpha-D-Glucose 6-phosphate <=> beta-D-Fructose 6-phosphate (R02740, EC 5.3.1.9). Catalysed by glucose-6-phosphate isomerase: pgi.
  L-Serine => Ammonia + Pyruvate. L-Serine <=> Pyruvate + Ammonia (R00220, EC 4.3.1.17, 4.3.1.19). Catalysed by L-serine dehydratase: sdhA1 (PPM_0387), sdhB1 (PPM_0388); threonine dehydratase: ilvA (PPM_0817).
  Formate => CO2. Formate + NAD+ <=> H+ + CO2 + NADH (R00519, EC 1.17.1.9). Catalysed by formate dehydrogenase major subunit: fdhF, yjgC (PPM_3506).
  D-Gluconic acid => 6-Phospho-D-gluconate. ATP + D-Gluconic acid <=> ADP + 6-Phospho-D-gluconate (R01737, EC 2.7.1.12). Catalysed by gluconokinase: gntK1 (PPM_0456), gntK3 (PPM_4981).
  Formaldehyde => Formate. S-(Hydroxymethyl)glutathione + NAD+ <=> S-Formylglutathione + NADH + H+ (R06983, EC 1.1.1.284). Catalysed by S-(hydroxymethyl)glutathione dehydrogenase / alcohol dehydrogenase: adhB3 (PPM_4947).

## Modules complete in this genome
  Serine biosynthesis, glycerate-3P => serine (M00020)
  Cysteine biosynthesis, serine => cysteine (M00021)
  Formaldehyde assimilation, ribulose monophosphate pathway (M00345)
  Citrate cycle, first carbon oxidation, oxaloacetate => 2-oxoglutarate (M00010)
  Citrate cycle, second carbon oxidation, 2-oxoglutarate => oxaloacetate (M00011)
  Glycolysis, core module involving three-carbon compounds (M00002)
  Pentose phosphate pathway (Pentose phosphate cycle) (M00004)
  PRPP biosynthesis, ribose-5P => PRPP (M00005)
  Pentose phosphate pathway, oxidative phase, glucose-6P => ribulose-5P (M00006)
  Glycolysis (Embden-Meyerhof pathway), glucose => pyruvate (M00001)
  Pentose phosphate pathway, non-oxidative phase, fructose-6P => ribose-5P (M00007)
  Citrate cycle (TCA cycle, Krebs cycle) (M00009)
  Glycine cleavage system (M00621)
  Phosphate acetyltransferase-acetate kinase pathway, acetyl-CoA => acetate (M00579)
  Pentose phosphate pathway, archaea, fructose-6P => ribose-5P (M00580)
  CAM (Crassulacean acid metabolism), dark (M00168)
  Pyruvate oxidation, pyruvate => acetyl-CoA (M00307)
